MetaCyc:glycolysis II (from fructose 6-phosphate) in an organism or community that the file does not name
Subsystem of Model Exported from COBRA Toolbox (emilpaulitz/PCM), a genome-scale metabolic model of an organism or community that the file does not name. It holds 28 reactions and 17 genes.

- Adenosine 5-diphosphate + Phosphoenolpyruvate + H+, proton + 0.00453322 prot_G00320 + 0.00651486 prot_G00918 -> Adenosine 5-triphosphate + Pyruvate in the chloroplast. Pyr kinase (EC 2.7.1.40), encoded by ATCol_0_1G38420 and ATCol_0_3G31320. Rhea 18157, 18158; KEGG R00200; MetaNetX MNXR103371.
- H2O, water + Adenosine 5-triphosphate + Pyruvate + 0.448643 prot_standard -> Adenosine 5-monophosphate + Orthophosphate + Phosphoenolpyruvate + 2 H+, proton in the chloroplast. ATP:pyruvate,water phosphotransferase (EC 2.7.9.2), no gene assigned. Rhea 11364, 11365; KEGG R00199; MetaNetX MNXR103140. Evidence and GPR from Uniprot or BRENDA
- Adenosine 5-diphosphate + Phosphoenolpyruvate + H+, proton + 0.00651486 prot_G00918 + 0.00459929 prot_G01310 -> Adenosine 5-triphosphate + Pyruvate in the chloroplast. Pyr kinase (EC 2.7.1.40), encoded by ATCol_0_3G31320 and ATCol_0_5G50560. Rhea 18157, 18158; KEGG R00200; MetaNetX MNXR103371.
- Adenosine 5-triphosphate + H+, proton + D-Fructose 6-phosphate + 0.226403 prot_G00535 -> Adenosine 5-diphosphate + Fructose 1,6-bisphosphate in the chloroplast. ATP:D-fructose-6-phosphate 1-phosphotransferase (EC 2.7.1.11), encoded by ATCol_0_2G28080. Rhea 16109, 16110; KEGG R00756; MetaNetX MNXR145952.
- Adenosine 5-diphosphate + 3-Phospho-D-glyceroyl phosphate + 0.00435667 prot_G00099 -> Adenosine 5-triphosphate + 3-Phosphoglycerate in the chloroplast. ATP:3-phospho-D-glycerate 1-phosphotransferase (reversible) (EC 2.7.2.3), encoded by ATCol_0_1G50140. Rhea 14801, 14802; KEGG R01512; MetaNetX MNXR191159.
- Adenosine 5-triphosphate + H+, proton + D-Fructose 6-phosphate + 0.226306 prot_G01220 -> Adenosine 5-diphosphate + Fructose 1,6-bisphosphate in the chloroplast. ATP:D-fructose-6-phosphate 1-phosphotransferase (EC 2.7.1.11), encoded by ATCol_0_5G58700. Rhea 16109, 16110; KEGG R00756; MetaNetX MNXR145952.
- Adenosine 5-diphosphate + 3-Phospho-D-glyceroyl phosphate + 0.00436922 prot_G00789 -> Adenosine 5-triphosphate + 3-Phosphoglycerate in the chloroplast. ATP:3-phospho-D-glycerate 1-phosphotransferase (reversible) (EC 2.7.2.3), encoded by ATCol_0_3G21090. Rhea 14801, 14802; KEGG R01512; MetaNetX MNXR191159.
- Adenosine 5-triphosphate + 3-Phosphoglycerate + 0.135432 prot_G00099 -> Adenosine 5-diphosphate + 3-Phospho-D-glyceroyl phosphate in the chloroplast. ATP:3-phospho-D-glycerate 1-phosphotransferase (EC 2.7.2.3), encoded by ATCol_0_1G50140. Rhea 14801, 14802; KEGG R01512; MetaNetX MNXR191159.
- NADH + H+, proton + 3-Phospho-D-glyceroyl phosphate + 0.140667 prot_G00037 -> Orthophosphate + Glyceraldehyde 3-phosphate + NAD+ in the chloroplast. D-glyceraldehyde-3-phosphate:NAD+ oxidoreductase (phosphorylating) (reversible) (EC 1.2.1.12, 1.2.1.59), encoded by ATCol_0_1G24610. Rhea 10300, 10301; KEGG R01061; MetaNetX MNXR191943.
- Glyceraldehyde 3-phosphate + 0.00227774 prot_G00497 -> glycerone phosphate in the chloroplast. D-glyceraldehyde-3-phosphate aldose-ketose-isomerase (EC 5.3.1.1), encoded by ATCol_0_2G27000. Rhea 18585, 18586; KEGG R01015; MetaNetX MNXR146574.
- glycerone phosphate + 0.00711163 prot_G00497 -> Glyceraldehyde 3-phosphate in the chloroplast. D-glyceraldehyde-3-phosphate aldose-ketose-isomerase (reversible) (EC 5.3.1.1), encoded by ATCol_0_2G27000. Rhea 18585, 18586; KEGG R01015; MetaNetX MNXR146574.
- Orthophosphate + Glyceraldehyde 3-phosphate + NAD+ + 0.0862292 prot_G00037 -> NADH + H+, proton + 3-Phospho-D-glyceroyl phosphate in the chloroplast. D-glyceraldehyde-3-phosphate:NAD+ oxidoreductase (phosphorylating) (EC 1.2.1.12, 1.2.1.59), encoded by ATCol_0_1G24610. Rhea 10300, 10301; KEGG R01061; MetaNetX MNXR191943.
- NADH + H+, proton + 3-Phospho-D-glyceroyl phosphate + 0.140475 prot_G00163 -> Orthophosphate + Glyceraldehyde 3-phosphate + NAD+ in the chloroplast. D-glyceraldehyde-3-phosphate:NAD+ oxidoreductase (phosphorylating) (reversible) (EC 1.2.1.12, 1.2.1.59), encoded by ATCol_0_1G69980. Rhea 10300, 10301; KEGG R01061; MetaNetX MNXR191943.
- Orthophosphate + Glyceraldehyde 3-phosphate + NAD+ + 0.0861111 prot_G00163 -> NADH + H+, proton + 3-Phospho-D-glyceroyl phosphate in the chloroplast. D-glyceraldehyde-3-phosphate:NAD+ oxidoreductase (phosphorylating) (EC 1.2.1.12, 1.2.1.59), encoded by ATCol_0_1G69980. Rhea 10300, 10301; KEGG R01061; MetaNetX MNXR191943.
- 4 H+, proton + glycerone phosphate + Glyceraldehyde 3-phosphate + 1.22417 prot_G00567 -> Fructose 1,6-bisphosphate in the chloroplast. D-fructose-1,6-bisphosphate D-glyceraldehyde-3-phosphate-lyase (glycerone-phosphate-forming) (reversible) (EC 4.1.2.13), encoded by ATCol_0_2G15630. Rhea 14729, 14730; KEGG R01068; MetaNetX MNXR153519.
- H2O, water + Fructose 1,6-bisphosphate + 4.18011 prot_G00670 -> Orthophosphate + 2 H+, proton + D-Fructose 6-phosphate in the chloroplast. D-Fructose-1,6-bisphosphate 1-phosphohydrolase (EC 3.1.3.11), encoded by ATCol_0_3G48060. Rhea 11064, 11065; KEGG R00762; MetaNetX MNXR147046.
- 4 H+, proton + glycerone phosphate + Glyceraldehyde 3-phosphate + 1.24014 prot_G00574 -> Fructose 1,6-bisphosphate in the chloroplast. D-fructose-1,6-bisphosphate D-glyceraldehyde-3-phosphate-lyase (glycerone-phosphate-forming) (reversible) (EC 4.1.2.13), encoded by ATCol_0_2G27150. Rhea 14729, 14730; KEGG R01068; MetaNetX MNXR153519.
- Fructose 1,6-bisphosphate + 0.151835 prot_G00567 -> 4 H+, proton + glycerone phosphate + Glyceraldehyde 3-phosphate in the chloroplast. D-fructose-1,6-bisphosphate D-glyceraldehyde-3-phosphate-lyase (glycerone-phosphate-forming) (EC 4.1.2.13), encoded by ATCol_0_2G15630. Rhea 14729, 14730; KEGG R01068; MetaNetX MNXR153519.
- 4 H+, proton + glycerone phosphate + Glyceraldehyde 3-phosphate + 1.24274 prot_G01026 -> Fructose 1,6-bisphosphate in the chloroplast. D-fructose-1,6-bisphosphate D-glyceraldehyde-3-phosphate-lyase (glycerone-phosphate-forming) (reversible) (EC 4.1.2.13), encoded by ATCol_0_4G49800. Rhea 14729, 14730; KEGG R01068; MetaNetX MNXR153519.
- Fructose 1,6-bisphosphate + 0.153816 prot_G00574 -> 4 H+, proton + glycerone phosphate + Glyceraldehyde 3-phosphate in the chloroplast. D-fructose-1,6-bisphosphate D-glyceraldehyde-3-phosphate-lyase (glycerone-phosphate-forming) (EC 4.1.2.13), encoded by ATCol_0_2G27150. Rhea 14729, 14730; KEGG R01068; MetaNetX MNXR153519.
- Fructose 1,6-bisphosphate + 0.154139 prot_G01026 -> 4 H+, proton + glycerone phosphate + Glyceraldehyde 3-phosphate in the chloroplast. D-fructose-1,6-bisphosphate D-glyceraldehyde-3-phosphate-lyase (glycerone-phosphate-forming) (EC 4.1.2.13), encoded by ATCol_0_4G49800. Rhea 14729, 14730; KEGG R01068; MetaNetX MNXR153519.
- Adenosine 5-triphosphate + 3-Phosphoglycerate + 0.135823 prot_G00789 -> Adenosine 5-diphosphate + 3-Phospho-D-glyceroyl phosphate in the chloroplast. ATP:3-phospho-D-glycerate 1-phosphotransferase (EC 2.7.2.3), encoded by ATCol_0_3G21090. Rhea 14801, 14802; KEGG R01512; MetaNetX MNXR191159.
- 3-Phosphoglycerate + 0.0163805 prot_G00091 -> 2-Phosphoglycerate in the chloroplast. D-phosphoglycerate 2,3-phosphomutase (reversible) (EC 5.4.2.11, 5.4.2.12), encoded by ATCol_0_1G29980. Rhea 15901, 15902; KEGG R01518; MetaNetX MNXR102547.
- 2-Phosphoglycerate + 0.05175 prot_G00386 -> H2O, water + Phosphoenolpyruvate in the chloroplast. 2-phospho-D-glycerate hydro-lyase (phosphoenolpyruvate-forming) (EC 4.2.1.11), encoded by ATCol_0_1G64940. Rhea 10164, 10165; KEGG R00658; MetaNetX MNXR97932.
- H2O, water + Phosphoenolpyruvate + 0.349354 prot_G00386 -> 2-Phosphoglycerate in the chloroplast. 2-phospho-D-glycerate hydro-lyase (phosphoenolpyruvate-forming) (reversible) (EC 4.2.1.11), encoded by ATCol_0_1G64940. Rhea 10164, 10165; KEGG R00658; MetaNetX MNXR97932.
- 2-Phosphoglycerate + 0.00271302 prot_G00091 -> 3-Phosphoglycerate in the chloroplast. D-phosphoglycerate 2,3-phosphomutase (EC 5.4.2.11, 5.4.2.12), encoded by ATCol_0_1G29980. Rhea 15901, 15902; KEGG R01518; MetaNetX MNXR102547.
- 3-Phosphoglycerate + 0.016358 prot_G00336 -> 2-Phosphoglycerate in the chloroplast. D-phosphoglycerate 2,3-phosphomutase (reversible) (EC 5.4.2.11, 5.4.2.12), encoded by ATCol_0_1G68600. Rhea 15901, 15902; KEGG R01518; MetaNetX MNXR102547.
- 2-Phosphoglycerate + 0.00270929 prot_G00336 -> 3-Phosphoglycerate in the chloroplast. D-phosphoglycerate 2,3-phosphomutase (EC 5.4.2.11, 5.4.2.12), encoded by ATCol_0_1G68600. Rhea 15901, 15902; KEGG R01518; MetaNetX MNXR102547.